Pathway: Selenocompound metabolism - Escherichia coli O7:K1 IAI39 (ExPEC)
KEGG pathway ect00450
Organism: Escherichia coli O7:K1 IAI39 (ExPEC) (Prokaryotes > Bacteria > Enterobacteria > Escherichia)
The steps and any description are KEGG's general ones. This genome's genes are matched to them by orthology.
Class: Metabolism > Metabolism of other amino acids

[Reactions]
  L-Selenocysteine => L-Alanine + Hydrogen selenide. L-Selenocysteine + Reduced acceptor <=> Hydrogen selenide + L-Alanine + Acceptor (R03599, EC 4.4.1.16). Catalysed by cysteine desulfurase / selenocysteine lyase: sufS (ECIAI39_1378).
  Hydrogen selenide => Selenophosphoric acid. ATP + Hydrogen selenide + H2O <=> AMP + Selenophosphoric acid + Orthophosphate (R03595, EC 2.7.9.3). Catalysed by selenide, water dikinase: selD (ECIAI39_1292).
  L-Seryl-tRNA(Sec) + Selenophosphoric acid => L-Selenocysteinyl-tRNA(Sec). L-Seryl-tRNA(Sec) + Selenophosphoric acid <=> L-Selenocysteinyl-tRNA(Sec) + Orthophosphate (R08219, EC 2.9.1.1). Catalysed by L-seryl-tRNA(Ser) seleniumtransferase: selA (ECIAI39_4109).
  Selenate => Adenylyl selenate. ATP + Selenate <=> Diphosphate + Adenylyl selenate (R04929, EC 2.7.7.4). Catalysed by sulfate adenylyltransferase subunit 1: cysN (ECIAI39_2940); sulfate adenylyltransferase subunit 2: cysD (ECIAI39_2941).
  L-Selenocysteine => L-Selenocystathionine. O-Phosphorylhomoserine + L-Selenocysteine <=> L-Selenocystathionine + Orthophosphate (R04944, EC 2.5.1.48). Catalysed by cystathionine gamma-synthase: metB (ECIAI39_3055).
  L-Selenocystathionine => Selenohomocysteine. L-Selenocystathionine + H2O <=> Selenohomocysteine + Ammonia + Pyruvate (R04941, EC 4.4.1.13). Catalysed by cysteine-S-conjugate beta-lyase: metC (ECIAI39_3502); cysteine-S-conjugate beta-lyase: malY (ECIAI39_1435), ECIAI39_4196.
  Selenohomocysteine => L-Selenomethionine. Selenohomocysteine + 5-Methyltetrahydropteroyltri-L-glutamate <=> L-Selenomethionine + Tetrahydropteroyltri-L-glutamate (R09365, EC 2.1.1.13, 2.1.1.14). Catalysed by 5-methyltetrahydrofolate--homocysteine methyltransferase: metH (ECIAI39_4406); 5-methyltetrahydropteroyltriglutamate--homocysteine methyltransferase: metE (ECIAI39_3180).
  L-Selenomethionine => Selenomethionyl-tRNA(Met). ATP + L-Selenomethionine + tRNA(Met) <=> AMP + Diphosphate + Selenomethionyl-tRNA(Met) (R04773, EC 6.1.1.10). Catalysed by methionyl-tRNA synthetase: metG (ECIAI39_0902).
  L-Selenocysteine => L-Selenocystathionine. O-Succinyl-L-homoserine + L-Selenocysteine <=> L-Selenocystathionine + Succinate (R04946, EC 2.5.1.48). Catalysed by cystathionine gamma-synthase: metB.
  Selenate => Selenite. Selenite + H2O + Ferricytochrome c <=> Selenate + Ferrocytochrome c (R07229, EC 1.97.1.9). Catalysed by Tat-targeted selenate reductase subunit YnfE: ynfE (ECIAI39_1471); Tat-targeted selenate reductase subunit YnfF: ynfF (ECIAI39_1470); putative selenate reductase: ygfK (ECIAI39_3293); putative selenate reductase molybdopterin-binding subunit: xdhD (ECIAI39_3296); putative selenate reductase FAD-binding subunit: ygfM (ECIAI39_3295).
  Selenite => Hydrogen selenide. Hydrogen selenide + 3 NADP+ + 3 H2O <=> Selenite + 3 NADPH + 5 H+ (R03596, EC 1.8.1.9). Catalysed by thioredoxin reductase (NADPH): trxB (ECIAI39_2262).
  Methylselenic acid => Methaneselenol. 2 NADPH + 2 H+ + Methylselenic acid <=> 2 NADP+ + 2 H2O + Methaneselenol (R09372, EC 1.8.1.9). Catalysed by thioredoxin reductase (NADPH): trxB.
